One subsystem of Arnold2014_WT_Cntl_Loopless_Rmax (HAHerrmann/FluxSamplingCol0Fum2), a genome-scale metabolic model of Arabidopsis thaliana: 5 reactions and 19 genes.

1. SBP aldolase, EC 4.1.2.13
   Dihydroxyacetone phosphate + Erythrose 4-phosphate → Sedoheptulose 1,7-bisphosphate  (chloroplast)
   Genes: 4*(PDE345 [AT2G01140] or FBA5 [AT4G26530] or FBA8 [AT3G52930] or FBA2 [AT4G38970] or FBA4 [AT5G03690] or FBA1 [AT2G21330])

2. SBPase_h, EC 3.1.3.37
   Sedoheptulose 1,7-bisphosphate + H2O, water → Orthophosphate + Sedoheptulose 7-phosphate  (chloroplast)
   Genes: 2*(SBPASE [AT3G55800])

3. Ru5P kinase, EC 2.7.1.19
   ATP + Ribulose 5-phosphate → H+, proton + Ribulose 1,5-bisphosphate + ADP  (chloroplast)
   Genes: 2*(PRK [AT1G32060])

4. GAP dehydrogenase, EC 1.2.1.13
   3-Phospho-D-glyceroyl phosphate + NADPH + H+, proton → NADP+ + Glyceraldehyde 3-phosphate + Orthophosphate  (chloroplast)
   Genes: 4*(GAPA [AT3G26650] or GAPA-2 [AT1G12900]) or (2*(GAPA [AT3G26650] or GAPA-2 [AT1G12900]) and 2*(GAPB [AT1G42970]))
   Evidence: PMID 20516587

5. RuBisCO, EC 4.1.1.39
   H2O, water + Ribulose 1,5-bisphosphate + CO2, carbon dioxide → 2 H+, proton + 2 3-Phosphoglycerate  (chloroplast)
   Genes: 8*(rbcL [ATCG00490]) and 8*(RBCS1B [AT5G38430] or RBCS2B [AT5G38420] or RBCS1A [AT1G67090] or RBCS3B [AT5G38410])

Genes: 8*, rbcL, RBCS1B, RBCS2B, RBCS1A, RBCS3B, 4*, GAPA, GAPA-2, 2*, GAPB, PDE345, FBA5, FBA8, FBA2, FBA4, FBA1, SBPASE, PRK

Subsystem: Calvin-Benson cycle